Cell wall biosynthesis in Escherichia coli DEC12A
Subsystem of AGORA2 Escherichia coli DEC12A, a genome-scale metabolic model of Escherichia coli DEC12A, version 2.01. It holds 39 reactions and 36 genes.

reaction | equation | compartment | EC | gene rule | PMID
R07384 | CMP + 2 proton + Plasmenylethanolamine ⇌ 1-Alkenyl-2-acylglycerol + CDP-ethanolamine(1-) | cytosol | - | BE86_RS23835 or WP_000964126.1 | -
Ethanolamine ammonia-lyase | Ethanolamine → Acetaldehyde + Ammonium | cytosol | 4.3.1.7 | BE86_RS11495 or (WP_000372364.1 or BE86_RS11500) or (BE86_RS18515 or WP_000423729.1) | -
Ethanolamine phosphorylase | Ethanolamine + hydrogenphosphate → (2-Aminoethyl)phosphonate + Hydrogen peroxide | cytosol | 4.99.1.- | BE86_RS06830 | -
glucosamine-1-phosphate N-acetyltransferase | Acetyl-CoA + D-Glucosamine 1-phosphate → N-Acetyl-D-glucosamine 1-phosphate + Coenzyme A + proton | cytosol | 2.3.1.157 | 868191.3.4405_5_4.peg | -
glutamine synthetase (uaaAgld) | ATP + Ammonium + Undecaprenyl-diphospho-N-acetylmuramoyl-(N-acetylglucosamine)-L-alanyl-D-glutamyl-L-lysyl-D-alanyl-D-alanine → ADP + proton + hydrogenphosphate + Undecaprenyl-diphospho-N-acetylmuramoyl-(N-acetylglucosamine)-L-alanyl-D-glutaminyl-L-lysyl-D-alanyl-D-alanine | cytosol | 6.3.1.2 | BE86_RS04235 | -
3-hydroxybutyryl-CoA dehydrogenase | 3-hydroxyadipyl-CoA + Nicotinamide adenine dinucleotide → 2 proton + Nicotinamide adenine dinucleotide - reduced + 3-Oxoadipyl-CoA | cytosol | 1.1.1.157 | - | -
Hexadecanoyl(palmitoyl)-glycerol-3-phosphate O-acyltransferase | Glycerol 3-phosphate + fa6coa,Iso-C16:0 CoA Isohexadecanoyl-CoA ⇌ 1-hexadecanoyl-sn-glycerol 3-phosphate + Coenzyme A | cytosol | - | (WP_001272796.1 or BE86_RS03265) or (BE86_RS18880 and BE86_RS08345) | -
phosphoglucosamine mutase | D-Glucosamine 1-phosphate ⇌ D-Glucosamine 6-phosphate | cytosol | 5.4.2.10 | 868191.3.3807_3.peg | -
Stearoyl-glycerol-3-phosphate O-acyltransferase | Glycerol 3-phosphate + Stearoyl-CoA (n-C18:0CoA) → 1-octadecanoyl-sn-glycerol 3-phosphate + Coenzyme A | cytosol | - | (BE86_RS03265 or WP_001272796.1) or (BE86_RS18880 and BE86_RS08345) | -
Tetradecanoyl-CoA(myristoyl)-glycerol-3-phosphate O-acyltransferase | Glycerol 3-phosphate + Tetradecanoyl-CoA (n-C14:0CoA) ⇌ 1-tetradecanoyl-sn-glycerol 3-phosphate + Coenzyme A | cytosol | - | (WP_001272796.1 or BE86_RS03265) or (BE86_RS18880 and BE86_RS08345) | -
dTDP-4-amino-4,6-dideoxy-D-glucose transaminase | dTDP-4-dehydro-6-deoxy-alpha-D-glucose(2-) + L-glutamate → 2-Oxoglutarate + dTDP-4-amino-4,6-dideoxy-D-galactose | cytosol | 2.6.1.59 | BE86_RS04650 | -
dTDP-4-amino-4,6-dideoxy-D-glucose acetyltransferase | Acetyl-CoA + dTDP-4-amino-4,6-dideoxy-D-galactose → Coenzyme A + dTDP-4-acetamido-4,6-dideoxy-D-galactose + proton | cytosol | 2.3.1.210 | BE86_RS04655 | -
DTDP-4-Dehydrorhamnose 3, 5-Epimerase | dTDP-4-dehydro-6-deoxy-alpha-D-glucose(2-) → dTDP-4-dehydro-6-deoxy-L-mannose(2-) | cytosol | 5.1.3.13 | - | -
myristoyl-lipoteichoic acid synthesis (n=24), linked, N-acetylglucosamine substituted | Myristoyllipoteichoic acid (n=24), linked, unsubstituted + 24 UDP-N-acetyl-alpha-D-glucosamine(2-) ⇌ 24 proton + Myristoyllipoteichoic acid (n=24), linked, N-acetyl-D-glucosamine + 24 UDP | cytosol | 2.7.8.- | BE86_RS04685 | -
palmitoyl-lipoteichoic acid synthesis (n=24), linked, N-acetylglucosamine substituted | Palmitoyllipoteichoic acid (n=24), linked, unsubstituted + 24 UDP-N-acetyl-alpha-D-glucosamine(2-) ⇌ 24 proton + Palmitoyllipoteichoic acid (n=24), linked, N-acetyl-D-glucosamine + 24 UDP | cytosol | 2.7.8.- | BE86_RS04685 | -
stearoyl-lipoteichoic acid synthesis (n=24), linked, N-acetylglucosamine substituted | Stearoyllipoteichoic acid (n=24), linked, unsubstituted + 24 UDP-N-acetyl-alpha-D-glucosamine(2-) ⇌ 24 proton + Stearoyllipoteichoic acid (n=24), linked, N-acetyl-D-glucosamine + 24 UDP | cytosol | 2.7.8.- | BE86_RS04685 | -
anteisopentadecanoyl-lipoteichoic acid synthesis (n=24), linked, N-acetylglucosamine substituted | Anteisopentadecanoyllipoteichoic acid (n=24), linked, unsubstituted + 24 UDP-N-acetyl-alpha-D-glucosamine(2-) ⇌ Anteisopentadecanoyllipoteichoic acid (n=24), linked, N-acetyl-D-glucosamine + 24 proton + 24 UDP | cytosol | 2.7.8.- | BE86_RS04685 | -
anteisoheptadecanoyl-lipoteichoic acid synthesis (n=24), linked, N-acetylglucosamine substituted | Anteisoheptadecanoyllipoteichoic acid (n=24), linked, unsubstituted + 24 UDP-N-acetyl-alpha-D-glucosamine(2-) ⇌ Anteisoheptadecanoyllipoteichoic acid (n=24), linked, N-acetyl-D-glucosamine + 24 proton + 24 UDP | cytosol | 2.7.8.- | BE86_RS04685 | -
isotetradecanoyl-lipoteichoic acid synthesis (n=24), linked, N-acetylglucosamine substituted | Isotetradecanoyllipoteichoic acid (n=24), linked, unsubstituted + 24 UDP-N-acetyl-alpha-D-glucosamine(2-) ⇌ 24 proton + Isotetradecanoyllipoteichoic acid (n=24), linked, N-acetyl-D-glucosamine + 24 UDP | cytosol | 2.7.8.- | BE86_RS04685 | -
isopentadecanoyl-lipoteichoic acid synthesis (n=24), linked, N-acetylglucosamine substituted | Isopentadecanoyllipoteichoic acid (n=24), linked, unsubstituted + 24 UDP-N-acetyl-alpha-D-glucosamine(2-) ⇌ 24 proton + Isopentadecanoyllipoteichoic acid (n=24), linked, N-acetyl-D-glucosamine + 24 UDP | cytosol | 2.7.8.- | BE86_RS04685 | -
isohexadecanoyl-lipoteichoic acid synthesis (n=24), linked, N-acetylglucosamine substituted | Isohexadecanoyllipoteichoic acid (n=24), linked, unsubstituted + 24 UDP-N-acetyl-alpha-D-glucosamine(2-) ⇌ 24 proton + Isohexadecanoyllipoteichoic acid (n=24), linked, N-acetyl-D-glucosamine + 24 UDP | cytosol | 2.7.8.- | BE86_RS04685 | -
isoheptadecanoyl-lipoteichoic acid synthesis (n=24), linked, N-acetylglucosamine substituted | Isoheptadecanoyllipoteichoic acid (n=24), linked, unsubstituted + 24 UDP-N-acetyl-alpha-D-glucosamine(2-) ⇌ 24 proton + Isoheptadecanoyllipoteichoic acid (n=24), linked, N-acetyl-D-glucosamine + 24 UDP | cytosol | 2.7.8.- | BE86_RS04685 | -
UDP-N-acetylenolpyruvoylglucosamine reductase | proton + Nicotinamide adenine dinucleotide phosphate - reduced + UDP-N-acetyl-3-O-(1-carboxyvinyl)-D-glucosamine → Nicotinamide adenine dinucleotide phosphate + UDP-N-acetylmuramate | cytosol | 1.1.1.158 | BE86_RS03640 or WP_001016695.1 | -
UDP-N-acetylmuramoyl-L-alanine synthetase | L-alanine + ATP + UDP-N-acetylmuramate → ADP + proton + hydrogenphosphate + UDP-N-acetylmuramoyl-L-alanine | cytosol | 6.3.2.8 | BE86_RS23815 or (WP_000044868.1 or WP_000919231.1) | -
UDP-N-acetylmuramoyl-L-alanyl-D-glutamate synthetase | ATP + D-Glutamate + UDP-N-acetylmuramoyl-L-alanine → ADP + proton + hydrogenphosphate + UDP-N-acetylmuramoyl-L-alanyl-D-glutamate | cytosol | 6.3.2.9 | BE86_RS23830 | -
UDP-N-acetylmuramoyl-L-alanyl-D-glutamate:L-lysine ligase | ATP + L-lysine + UDP-N-acetylmuramoyl-L-alanyl-D-glutamate ⇌ ADP + proton + hydrogenphosphate + UDP-N-acetylmuramoyl-L-alanyl-alpha-D-glutamyl-L-lysine | cytosol | - | BE86_RS09285 or WP_000192748.1 | -
UDP-N-acetylmuramoyl-L-alanyl-D-glutamyl-meso-2,6-diaminopimelate synthetase | meso-2,6-Diaminoheptanedioate + ATP + UDP-N-acetylmuramoyl-L-alanyl-D-glutamate → ADP + proton + hydrogenphosphate + UDP-N-acetylmuramoyl-L-alanyl-D-gamma-glutamyl-meso-2,6-diaminopimelate | cytosol | 6.3.2.13 | BE86_RS23845 | -
UDP-N-acetylmuramoyl-L-alanyl-D-glutamyl-meso-2,6-diaminopimeloyl-D-alanyl-D-alanine synthetase | D-Alanyl-D-alanine + ATP + UDP-N-acetylmuramoyl-L-alanyl-D-gamma-glutamyl-meso-2,6-diaminopimelate → ADP + proton + hydrogenphosphate + UDP-N-acetylmuramoyl-L-alanyl-D-glutamyl-meso-2,6-diaminopimeloyl-D-alanyl-D-alanine | cytosol | 6.3.2.15 | - | -
phospho-N-acetylmuramoyl-pentapeptide-transferase (meso-2,6-diaminopimelate) | Undecaprenyl phosphate + UDP-N-acetylmuramoyl-L-alanyl-D-glutamyl-meso-2,6-diaminopimeloyl-D-alanyl-D-alanine → Undecaprenyl-diphospho-N-acetylmuramoyl-L-alanyl-D-glutamyl-meso-2,6-diaminopimeloyl-D-alanyl-D-alanine + UMP | cytosol | 2.7.8.13 | WP_000964126.1 or BE86_RS23835 | -
UDP-N-acetylglucosamine-N-acetylmuramyl-(pentapeptide)pyrophosphoryl-undecaprenol N-acetylglucosamine transferase | UDP-N-acetyl-alpha-D-glucosamine(2-) + Undecaprenyl-diphospho-N-acetylmuramoyl-L-alanyl-D-glutamyl-meso-2,6-diaminopimeloyl-D-alanyl-D-alanine → proton + Undecaprenyl-diphospho-N-acetylmuramoyl-(N-acetylglucosamine)-L-ala-D-glu-meso-2,6-diaminopimeloyl-D-ala-D-ala + UDP | cytosol | 2.4.1.227 | BE86_RS23820 or WP_000016559.1 | -
glutamine synthetase (uaagmda) | ATP + Ammonium + Undecaprenyl-diphospho-N-acetylmuramoyl-(N-acetylglucosamine)-L-ala-D-glu-meso-2,6-diaminopimeloyl-D-ala-D-ala → ADP + proton + hydrogenphosphate + Undecaprenyl-diphospho-N-acetylmuramoyl-(N-acetylglucosamine)-L-alanyl-D-glutaminyl-meso-2,6-diaminopimeloyl-D-alanyl-D-alanine | cytosol | 6.3.1.2 | BE86_RS04235 | -
Peptidoglycan subunit synthesis | Peptidoglycan polymer (n-1 subunits) + proton + Undecaprenyl-diphospho-N-acetylmuramoyl-(N-acetylglucosamine)-L-ala-D-glu-meso-2,6-diaminopimeloyl-D-ala-D-ala → Peptidoglycan polymer (n subunits) + Carbon dioxide + Undecaprenyl diphosphate | cytosol | - | BE86_RS23540 or BE86_RS06705 | -
undecaprenyl-diphosphatase | Water + Undecaprenyl diphosphate → proton + hydrogenphosphate + Undecaprenyl phosphate | cytosol | 3.6.1.27 | WP_001305111.1 or BE86_RS08355 or WP_000892317.1 | -
UDP-N-acetylglucosamine:undecaprenylphosphate N-acetylglucosamine -1-phosphate transferase | UDP-N-acetyl-alpha-D-glucosamine(2-) + Undecaprenyl phosphate → UMP + Undecaprenyl diphospho N-acetyl-glucosamine | cytosol | 2.7.8.33 | BE86_RS04685 | -
phospho-N-acetylmuramoyl-pentapeptide-transferase (gamma-glutamate) | UDP-N-acetylmuramoyl-L-alanyl-gamma-D-glutamyl-L-lysyl-D-alanyl-D-alanine + Undecaprenyl phosphate → Undecaprenyl-diphospho-N-acetylmuramoyl-L-alanyl-gamma-D-glutamyl-L-lysyl-D-alanyl-D-alanine + UMP | cytosol | 2.7.8.13 | WP_000964126.1 or BE86_RS23835 | -
UDP-N-acetylglucosamine-N-acetylmuramyl-(pentapeptide)pyrophosphoryl-undecaprenol N-acetylglucosamine transferase | Undecaprenyl-diphospho-N-acetylmuramoyl-L-alanyl-gamma-D-glutamyl-L-lysyl-D-alanyl-D-alanine + UDP-N-acetyl-alpha-D-glucosamine(2-) → proton + Undecaprenyl-diphospho-N-acetylmuramoyl-(N-acetylglucosamine)-L-alanyl-gamma-D-glutamyl-L-lysyl-D-alanyl-D-alanine + UDP | cytosol | 2.4.1.227 | WP_000016559.1 or BE86_RS23820 | -
glutamine synthetase (uaaGgla) | ATP + Ammonium + Undecaprenyl-diphospho-N-acetylmuramoyl-(N-acetylglucosamine)-L-alanyl-gamma-D-glutamyl-L-lysyl-D-alanyl-D-alanine → ADP + proton + hydrogenphosphate + Undecaprenyl-diphospho-N-acetylmuramoyl-(N-acetylglucosamine)-L-alanyl-D-isoglutaminyl-L-lysyl-D-alanyl-D-alanine | cytosol | 6.3.1.2 | BE86_RS04235 | -
Undecaprenyl diphosphate synthase | Farnesyl diphosphate + 8 Isopentenyl diphosphate → 8 Diphosphate + Undecaprenyl diphosphate | cytosol | 2.5.1.31 | BE86_RS23425 | -
URFGTT | 2-Octaprenyl-6-methoxy-1,4-benzoquinone + S-Adenosyl-L-methionine → 2-Octaprenyl-3-methyl-6-methoxy-1,4-benzoquinone + S-Adenosyl-L-homocysteine + proton | cytosol | 2.1.1.- | 868191.3.4498_13.peg | -

Genes: BE86_RS04685, BE86_RS09285, WP_000192748.1, BE86_RS23835, WP_000964126.1, BE86_RS11495, WP_000372364.1, BE86_RS11500, BE86_RS18515, WP_000423729.1, BE86_RS06830, 868191.3.4405_5_4.peg, BE86_RS04235, WP_001272796.1, BE86_RS03265, BE86_RS18880, BE86_RS08345, BE86_RS23540, BE86_RS06705, 868191.3.3807_3.peg, BE86_RS04655, BE86_RS04650, BE86_RS23845, WP_000016559.1, BE86_RS23820, BE86_RS23830, BE86_RS23815, WP_000044868.1, WP_000919231.1, BE86_RS03640, WP_001016695.1, WP_001305111.1, BE86_RS08355, WP_000892317.1, BE86_RS23425, 868191.3.4498_13.peg